2-oxoisovalerate decarboxylation to isobutanoyl-CoA in an organism or community that the file does not name
Subsystem of DF (cumbof/muODE), a genome-scale metabolic model of an organism or community that the file does not name. It holds 7 reactions and 3 genes.

1. pyruvate:NAD+ 2-oxidoreductase (CoA-acetylating) (rxn00154_c0), EC 1.8.1.4
   Pyruvate + NAD + CoA => CO2 + NADH + Acetyl-CoA  (cytosol)
   Genes: CP102279_1_29

2. glycine synthase (rxn00908_c0), EC 1.4.4.2
   NAD + Glycine + Tetrahydrofolate => CO2 + NH3 + NADH + 5-10-Methylenetetrahydrofolate  (cytosol)
   Genes: CP102279_1_2182 or CP102279_1_26

3. Dihydrolipoamide:NAD+ oxidoreductase (rxn01241_c0), EC 1.8.1.4
   NAD + Dihydrolipoamide <=> H+ + NADH + Lipoamide  (cytosol)
   Genes: CP102279_1_29

4. 2-oxoadipate dehydrogenase complex (rxn01418_c0), EC 1.8.1.4
   H+ + NAD + CoA + 2-Oxoadipate => CO2 + NADH + Glutaryl-CoA  (cytosol)
   Genes: CP102279_1_29

5. dihydrolipoylprotein:NAD+ oxidoreductase (rxn06493_c0), EC 1.8.1.4
   NAD + Dihydrolipolprotein <=> H+ + NADH + Lipoylprotein  (cytosol)
   Genes: CP102279_1_29

6. 2-Oxoglutarate dehydrogenase complex (rxn08094_c0), EC 1.8.1.4
   NAD + 2-Oxoglutarate + CoA => CO2 + NADH + Succinyl-CoA  (cytosol)
   Genes: CP102279_1_29

7. enzyme N6-(dihydrolipoyl)lysine:NAD+ oxidoreductase (rxn15694_c0), EC 1.8.1.4
   NAD + Dihydrolipoamide-E <=> H+ + NADH + Enzyme N6-(lipoyl)lysine  (cytosol)
   Genes: CP102279_1_29